Folate biosynthesis in Clostridium sp. MD294
Subsystem of 97138.0 (lanl/friendlyNets), a genome-scale metabolic model of Clostridium sp. MD294. It holds 3 reactions and 2 genes.
The model file names no subsystems; reactions are grouped by the subsystem or pathway that their identifiers have in BiGG, VMH, KEGG or MetaCyc, so a group may be only a fragment of its pathway.

1. 2-Amino-4-hydroxy-6-(erythro-1,2,3-trihydroxypropyl) dihydropteridine triphosphate hydrolase (rxn03174_c0), EC 3.5.4.16
   2,5-Diamino-6-(5'-triphosphoryl-3',4'-trihydroxy-2'-oxopentyl)- amino-4-oxopyrimidine -> 7,8-Dihydroneopterin 3'-triphosphate + H2O  (cytosol)
   Genes: USF29004.1

2. 7,8-dihydropteroate:L-glutamate ligase (ADP-forming) (rxn01603_c0), EC 6.3.2.12, 6.3.2.17
   Dihydropteroate + ATP + L-Glutamate -> ADP + Phosphate + H+ + Dihydrofolate  (cytosol)
   Genes: USF30727.1 and USF30727.1

3. Tetrahydrofolate:L-glutamate gamma-ligase (ADP-forming) (rxn00689_c0), EC 6.3.2.17
   ATP + L-Glutamate + Tetrahydrofolate -> THF-L-glutamate + ADP + Phosphate + H+  (cytosol)
   Genes: USF30727.1

Genes: USF29004.1, USF30727.1